One subsystem of EMBL GEMs Acaricomes phytoseiuli DSM 14247, a genome-scale metabolic model of Acaricomes phytoseiuli DSM 14247: 9 reactions and 9 genes.
The model file names no subsystems; reactions are grouped by the subsystem or pathway that their identifiers have in BiGG, VMH, KEGG or MetaCyc, so a group may be only a fragment of its pathway.

reaction | equation | compartment | EC | gene rule | PMID
Beta-D-Glucose-6-phosphate NADP+ 1-oxoreductase | NADP+ + Beta D glucose 6 phosphate -> 6-phospho-D-glucono-1,5-lactone + H+ + NADPH | cytosol | 1.1.1.49 | WP_018134705.1 | -
Glucose 6-phosphate dehydrogenase | D-Glucose 6-phosphate + NADP+ <-> 6-phospho-D-glucono-1,5-lactone + H+ + NADPH | cytosol | 1.1.1.49 | WP_018134705.1 or WP_018135214.1 | -
6-phosphogluconolactonase | 6-phospho-D-glucono-1,5-lactone + H2O -> 6-Phospho-D-gluconate + H+ | cytosol | 3.1.1.31 | WP_018135212.1 | -
Phosphogluconate dehydrogenase | 6-Phospho-D-gluconate + NADP+ -> CO2 + NADPH + D-Ribulose 5-phosphate | cytosol | 1.1.1.44 | WP_018133826.1 or WP_018134979.1 | -
Ribulose 5-phosphate 3-epimerase | D-Ribulose 5-phosphate <-> D-Xylulose 5-phosphate | cytosol | 5.1.3.1 | WP_018135163.1 | -
Transketolase | Alpha-D-Ribose 5-phosphate + D-Xylulose 5-phosphate <-> Glyceraldehyde 3-phosphate + Sedoheptulose 7-phosphate | cytosol | 2.2.1.1 | WP_018135217.1 | -
Transaldolase | Glyceraldehyde 3-phosphate + Sedoheptulose 7-phosphate <-> D-Erythrose 4-phosphate + D-Fructose 6-phosphate | cytosol | 2.2.1.2 | WP_018135216.1 | -
Transketolase | D-Erythrose 4-phosphate + D-Xylulose 5-phosphate <-> D-Fructose 6-phosphate + Glyceraldehyde 3-phosphate | cytosol | 2.2.1.1 | WP_018135217.1 | -
Ribose-5-phosphate isomerase | Alpha-D-Ribose 5-phosphate <-> D-Ribulose 5-phosphate | cytosol | 5.3.1.6 | WP_018135830.1 | -

Subsystem: Pentose phosphate pathway